O-glycan degradation in Klebsiella pneumoniae subsp pneumoniae KPNIH19
Subsystem of AGORA2 Klebsiella pneumoniae subsp pneumoniae KPNIH19, a genome-scale metabolic model of Klebsiella pneumoniae subsp pneumoniae KPNIH19, version 2.01. It holds 5 reactions and 7 genes.
Reactions are grouped by the subsystem they have in other AGORA2 strains.

- CMP-N-acetyl-beta-neuraminate(2-) + ganglioside GM1 <-> CMP + GD1b + proton in the cytoplasm. GD1b synthase, encoded by WP_004151341.1 or KPNIH19_RS25875.
- N-Acetyl-D-galactosaminyl-1,4-beta-N-acetylneuraminyl-2,3-alpha-D- galactosyl-1,4-beta-D-glucosylceramide + CMP-N-acetyl-beta-neuraminate(2-) <-> CMP + GD2 + proton in the cytoplasm. GD2 synthase, encoded by KPNIH19_RS25875 or WP_004151341.1.
- CMP-N-acetyl-beta-neuraminate(2-) + GT1a <-> CMP + GQ1 + proton in the cytoplasm. GQ1 synthase, encoded by KPNIH19_RS25875 or WP_004151341.1.
- CMP-N-acetyl-beta-neuraminate(2-) + N-acetylneuraminosyl-D-galactosyl-N-acetyl-D-galactosaminyl-(N-acetylneuraminosyl)-D-galactosyl-D-glucosylceramide dianion <-> CMP + GT1b + proton in the cytoplasm. GT1b synthase, encoded by KPNIH19_RS25875 or WP_004151341.1.
- GT1b + Water -> N-acetylneuraminate + GD1b in the cytoplasm. Sialidase, Cytosol (Neu2), encoded by KPNIH19_RS09325 or WP_002912825.1 or WP_004151964.1 or KPNIH19_RS23645 or KPNIH19_RS24885.

Genes: WP_004151341.1, KPNIH19_RS25875, KPNIH19_RS09325, WP_002912825.1, WP_004151964.1, KPNIH19_RS23645, KPNIH19_RS24885